# Fatty acid metabolism - Wolbachia endosymbiont of Drosophila willistoni
KEGG pathway wenw01212
Organism: Wolbachia endosymbiont of Drosophila willistoni (Prokaryotes > Bacteria > Alphaproteobacteria > Wolbachia)
Derived from the reference map by orthology, which does not show that the pathway is active here.
Only part of this genome's gene assignments is listed here.
Class: Pathway map

## Fatty acid biosynthesis, elongation (module M00083, complete in this genome)
(1) Acetyl-[acyl-carrier protein] + Malonyl-[acyl-carrier protein] => Acetoacetyl-[acp]. Acetyl-[acyl-carrier protein] + Malonyl-[acyl-carrier protein] <=> Acetoacetyl-[acp] + CO2 + Acyl-carrier protein (R04355, EC 2.3.1.179). Catalysed by 3-oxoacyl-[acyl-carrier-protein] synthase II: fabF (ABL518_01355).
(2) Acetoacetyl-[acp] => (3R)-3-Hydroxybutanoyl-[acyl-carrier protein]. (3R)-3-Hydroxybutanoyl-[acyl-carrier protein] + NADP+ <=> Acetoacetyl-[acp] + NADPH + H+ (R04533, EC 1.1.1.100). Catalysed by 3-oxoacyl-[acyl-carrier protein] reductase: fabG (ABL518_05145).
(3) (3R)-3-Hydroxybutanoyl-[acyl-carrier protein] => But-2-enoyl-[acyl-carrier protein]. Reaction R04428.
(4) But-2-enoyl-[acyl-carrier protein] => Butyryl-[acp]. Reaction R04429 or R04430.
(5) Butyryl-[acp] + Malonyl-[acyl-carrier protein] => 3-Oxohexanoyl-[acp]. Butyryl-[acp] + Malonyl-[acyl-carrier protein] <=> 3-Oxohexanoyl-[acp] + CO2 + Acyl-carrier protein (R04952, EC 2.3.1.179). Catalysed by 3-oxoacyl-[acyl-carrier-protein] synthase II: fabF.
(6) 3-Oxohexanoyl-[acp] => (3R)-3-Hydroxyhexanoyl-[acyl-carrier protein]. (3R)-3-Hydroxyhexanoyl-[acyl-carrier protein] + NADP+ <=> 3-Oxohexanoyl-[acp] + NADPH + H+ (R04953, EC 1.1.1.100). Catalysed by 3-oxoacyl-[acyl-carrier protein] reductase: fabG.
(7) (3R)-3-Hydroxyhexanoyl-[acyl-carrier protein] => trans-Hex-2-enoyl-[acp]. Reaction R04954.
(8) trans-Hex-2-enoyl-[acp] => Hexanoyl-[acp]. Reaction R04955 or R04956.
(9) Hexanoyl-[acp] + Malonyl-[acyl-carrier protein] => 3-Oxooctanoyl-[acp]. Hexanoyl-[acp] + Malonyl-[acyl-carrier protein] <=> 3-Oxooctanoyl-[acp] + CO2 + Acyl-carrier protein (R04957, EC 2.3.1.179). Catalysed by 3-oxoacyl-[acyl-carrier-protein] synthase II: fabF.
(10) 3-Oxooctanoyl-[acp] => (3R)-3-Hydroxyoctanoyl-[acyl-carrier protein]. (3R)-3-Hydroxyoctanoyl-[acyl-carrier protein] + NADP+ <=> 3-Oxooctanoyl-[acp] + NADPH + H+ (R04536, EC 1.1.1.100). Catalysed by 3-oxoacyl-[acyl-carrier protein] reductase: fabG.
(11) (3R)-3-Hydroxyoctanoyl-[acyl-carrier protein] => trans-Oct-2-enoyl-[acp]. Reaction R04537.
(12) trans-Oct-2-enoyl-[acp] => Octanoyl-[acp]. Reaction R04958 or R04959.
(13) Octanoyl-[acp] + Malonyl-[acyl-carrier protein] => 3-Oxodecanoyl-[acp]. Octanoyl-[acp] + Malonyl-[acyl-carrier protein] <=> 3-Oxodecanoyl-[acp] + CO2 + Acyl-carrier protein (R04960, EC 2.3.1.179). Catalysed by 3-oxoacyl-[acyl-carrier-protein] synthase II: fabF.
(14) 3-Oxodecanoyl-[acp] => (3R)-3-Hydroxydecanoyl-[acyl-carrier protein]. (3R)-3-Hydroxydecanoyl-[acyl-carrier protein] + NADP+ <=> 3-Oxodecanoyl-[acp] + NADPH (R04534, EC 1.1.1.100). Catalysed by 3-oxoacyl-[acyl-carrier protein] reductase: fabG.
(15) (3R)-3-Hydroxydecanoyl-[acyl-carrier protein] => trans-Dec-2-enoyl-[acp]. Reaction R04535.
(16) trans-Dec-2-enoyl-[acp] => Decanoyl-[acp]. Reaction R04961 or R04962.
(17) Decanoyl-[acp] + Malonyl-[acyl-carrier protein] => 3-Oxododecanoyl-[acp]. Decanoyl-[acp] + Malonyl-[acyl-carrier protein] <=> 3-Oxododecanoyl-[acp] + CO2 + Acyl-carrier protein (R04963, EC 2.3.1.179). Catalysed by 3-oxoacyl-[acyl-carrier-protein] synthase II: fabF.
(18) 3-Oxododecanoyl-[acp] => (3R)-3-Hydroxydodecanoyl-[acyl-carrier protein]. (3R)-3-Hydroxydodecanoyl-[acyl-carrier protein] + NADP+ <=> 3-Oxododecanoyl-[acp] + NADPH + H+ (R04964, EC 1.1.1.100). Catalysed by 3-oxoacyl-[acyl-carrier protein] reductase: fabG.
(19) (3R)-3-Hydroxydodecanoyl-[acyl-carrier protein] => trans-Dodec-2-enoyl-[acp]. Reaction R04965.
(20) trans-Dodec-2-enoyl-[acp] => Dodecanoyl-[acyl-carrier protein]. Reaction R04724 or R04725.
(21) Dodecanoyl-[acyl-carrier protein] + Malonyl-[acyl-carrier protein] => 3-Oxotetradecanoyl-[acp]. Dodecanoyl-[acyl-carrier protein] + Malonyl-[acyl-carrier protein] <=> 3-Oxotetradecanoyl-[acp] + CO2 + Acyl-carrier protein (R04726, EC 2.3.1.179). Catalysed by 3-oxoacyl-[acyl-carrier-protein] synthase II: fabF.
(22) 3-Oxotetradecanoyl-[acp] => (3R)-3-Hydroxytetradecanoyl-[acyl-carrier protein]. (3R)-3-Hydroxytetradecanoyl-[acyl-carrier protein] + NADP+ <=> 3-Oxotetradecanoyl-[acp] + NADPH + H+ (R04566, EC 1.1.1.100). Catalysed by 3-oxoacyl-[acyl-carrier protein] reductase: fabG.
(23) (3R)-3-Hydroxytetradecanoyl-[acyl-carrier protein] => trans-Tetradec-2-enoyl-[acp]. Reaction R04568.
(24) trans-Tetradec-2-enoyl-[acp] => Tetradecanoyl-[acp]. Reaction R04966 or R04967.
(25) Tetradecanoyl-[acp] + Malonyl-[acyl-carrier protein] => 3-Oxohexadecanoyl-[acp]. Tetradecanoyl-[acp] + Malonyl-[acyl-carrier protein] <=> 3-Oxohexadecanoyl-[acp] + CO2 + Acyl-carrier protein (R04968, EC 2.3.1.179). Catalysed by 3-oxoacyl-[acyl-carrier-protein] synthase II: fabF.
(26) 3-Oxohexadecanoyl-[acp] => (3R)-3-Hydroxypalmitoyl-[acyl-carrier protein]. (3R)-3-Hydroxypalmitoyl-[acyl-carrier protein] + NADP+ <=> 3-Oxohexadecanoyl-[acp] + NADPH + H+ (R04543, EC 1.1.1.100). Catalysed by 3-oxoacyl-[acyl-carrier protein] reductase: fabG.
(27) (3R)-3-Hydroxypalmitoyl-[acyl-carrier protein] => trans-Hexadec-2-enoyl-[acp]. Reaction R04544.
(28) trans-Hexadec-2-enoyl-[acp] => Hexadecanoyl-[acp]. Reaction R04969 or R04970.

## Further reactions
Hexadecanoyl-[acp] => 3-Oxostearoyl-[acp]. Hexadecanoyl-[acp] + Malonyl-[acyl-carrier protein] <=> 3-Oxostearoyl-[acp] + Acyl-carrier protein + CO2 (R07762, EC 2.3.1.179). Catalysed by 3-oxoacyl-[acyl-carrier-protein] synthase II: fabF.
3-Oxostearoyl-[acp] => (3R)-3-Hydroxyoctadecanoyl-[acyl-carrier protein]. 3-Oxostearoyl-[acp] + NADPH + H+ <=> (3R)-3-Hydroxyoctadecanoyl-[acyl-carrier protein] + NADP+ (R07763, EC 1.1.1.100). Catalysed by 3-oxoacyl-[acyl-carrier protein] reductase: fabG.

## Modules complete in this genome
Fatty acid biosynthesis, elongation (M00083)
